A KEGG organism pathway
Organism: Phocaeicola dorei HS1_L_3_B_079 (Prokaryotes > Bacteria > Bacteroidota > Phocaeicola)
The steps and any description are KEGG's general ones. This genome's genes are matched to them by orthology.

## Reaction sequence 1
1. D-Fructose 6-phosphate <=> D-Mannose 6-phosphate. D-Mannose 6-phosphate <=> D-Fructose 6-phosphate (R00772, EC 5.3.1.8). Catalysed by mannose-6-phosphate isomerase: GV66_08800.
2. D-Mannose 6-phosphate <=> D-Mannose 1-phosphate (R01818, EC 5.4.2.8). Catalysed by phosphomannomutase: GV66_00215.
3. D-Mannose 1-phosphate => GDP-mannose. GTP + D-Mannose 1-phosphate <=> Diphosphate + GDP-mannose (R00885, EC 2.7.7.13). Catalysed by mannose-1-phosphate guanylyltransferase: GV66_04175, GV66_14150, GV66_21020.
4. GDP-mannose => GDP-4-dehydro-6-deoxy-D-mannose. GDP-mannose <=> GDP-4-dehydro-6-deoxy-D-mannose + H2O (R00888, EC 4.2.1.47). Catalysed by GDPmannose 4,6-dehydratase: GV66_14160, GV66_21015.
5. GDP-4-dehydro-6-deoxy-D-mannose => GDP-4-amino-4,6-dideoxy-alpha-D-mannose. GDP-4-amino-4,6-dideoxy-alpha-D-mannose + 2-Oxoglutarate <=> GDP-4-dehydro-6-deoxy-D-mannose + L-Glutamate (R10460, EC 2.6.1.102). Catalysed by perosamine synthetase: GV66_21495.

## Reaction sequence 2
1. D-Ribulose 5-phosphate => D-Arabinose 5-phosphate. D-Arabinose 5-phosphate <=> D-Ribulose 5-phosphate (R01530, EC 5.3.1.13). Catalysed by arabinose-5-phosphate isomerase: GV66_05205.
2. D-Arabinose 5-phosphate => 3-Deoxy-D-manno-octulosonate 8-phosphate. 3-Deoxy-D-manno-octulosonate 8-phosphate + Orthophosphate <=> Phosphoenolpyruvate + D-Arabinose 5-phosphate + H2O (R03254, EC 2.5.1.55). Catalysed by 2-dehydro-3-deoxyphosphooctonate aldolase (KDO 8-P synthase): GV66_18580.
3. 3-Deoxy-D-manno-octulosonate 8-phosphate => 3-Deoxy-D-manno-octulosonate. 3-Deoxy-D-manno-octulosonate 8-phosphate + H2O <=> 3-Deoxy-D-manno-octulosonate + Orthophosphate (R03350, EC 3.1.3.45). Catalysed by 3-deoxy-D-manno-octulosonate 8-phosphate phosphatase (KDO 8-P phosphatase): GV66_13020.
4. 3-Deoxy-D-manno-octulosonate => CMP-3-deoxy-D-manno-octulosonate. CTP + 3-Deoxy-D-manno-octulosonate <=> Diphosphate + CMP-3-deoxy-D-manno-octulosonate (R03351, EC 2.7.7.38). Catalysed by 3-deoxy-manno-octulosonate cytidylyltransferase (CMP-KDO synthetase): GV66_17930.

## Reaction sequence 3
1. D-Glucose 1-phosphate => dTDP-glucose. dTTP + D-Glucose 1-phosphate <=> Diphosphate + dTDP-glucose (R02328, EC 2.7.7.24). Catalysed by glucose-1-phosphate thymidylyltransferase: GV66_11415, GV66_12655, GV66_14265, GV66_21030.
2. dTDP-glucose => dTDP-4-oxo-6-deoxy-D-glucose. dTDP-glucose <=> dTDP-4-oxo-6-deoxy-D-glucose + H2O (R06513, EC 4.2.1.46). Catalysed by dTDP-glucose 4,6-dehydratase: GV66_01675, GV66_11400, GV66_12670, GV66_14250.
3. dTDP-4-oxo-6-deoxy-D-glucose <=> dTDP-4-dehydro-beta-L-rhamnose (R06514, EC 5.1.3.13). Catalysed by dTDP-4-dehydrorhamnose 3,5-epimerase: GV66_11410, GV66_12660, GV66_14260, GV66_21035, GV66_21425.
4. dTDP-4-dehydro-beta-L-rhamnose => dTDP-L-rhamnose. dTDP-L-rhamnose + NADP+ <=> dTDP-4-dehydro-beta-L-rhamnose + NADPH + H+ (R02777, EC 1.1.1.133). Catalysed by dTDP-4-dehydrorhamnose reductase: GV66_00435, GV66_11405, GV66_12665, GV66_14255.

## Reaction sequence 4
1. UDP-N-acetyl-alpha-D-glucosamine => UDP-N-acetyl-2-amino-2-deoxy-D-glucuronate. UDP-N-acetyl-alpha-D-glucosamine + 2 NAD+ + H2O <=> UDP-N-acetyl-2-amino-2-deoxy-D-glucuronate + 2 NADH + 2 H+ (R00421, EC 1.1.1.136). Catalysed by UDP-N-acetyl-D-glucosamine/UDP-N-acetyl-D-galactosamine dehydrogenase: GV66_08050.
2. UDP-N-acetyl-2-amino-2-deoxy-D-glucuronate <=> UDP-N-acetyl-D-galactosaminuronic acid (R08706, EC 5.1.3.45). Catalysed by UDP-N-acetylglucosamine/UDP-N-acetyl-alpha-D-glucosaminouronate 4-epimerase: GV66_08095.
3. From the substrate of step 1: UDP-N-acetyl-alpha-D-glucosamine <=> UDP-N-acetyl-D-galactosamine (R00418, EC 5.1.3.7). Catalysed by UDP-N-acetylglucosamine/UDP-N-acetyl-alpha-D-glucosaminouronate 4-epimerase: GV66_08095.
4. UDP-N-acetyl-D-galactosamine => UDP-N-acetyl-D-galactosaminuronic acid. UDP-N-acetyl-D-galactosamine + 2 NAD+ + H2O <=> UDP-N-acetyl-D-galactosaminuronic acid + 2 NADH + 2 H+ (R06894, EC 1.1.1.-). Catalysed by UDP-N-acetyl-D-glucosamine/UDP-N-acetyl-D-galactosamine dehydrogenase: GV66_08050.

## Reaction sequence 5
1. UDP-N,N'-diacetylbacillosamine => 2,4-Diacetamido-2,4,6-trideoxy-D-mannopyranose. UDP-N,N'-diacetylbacillosamine + H2O <=> UDP + 2,4-Diacetamido-2,4,6-trideoxy-D-mannopyranose (R10187, EC 3.2.1.184). Catalysed by GDP/UDP-N,N'-diacetylbacillosamine 2-epimerase (hydrolysing): GV66_21490.
2. 2,4-Diacetamido-2,4,6-trideoxy-D-mannopyranose => N,N'-Diacetyllegionaminate. 2,4-Diacetamido-2,4,6-trideoxy-D-mannopyranose + Phosphoenolpyruvate + H2O <=> N,N'-Diacetyllegionaminate + Orthophosphate (R10304, EC 2.5.1.101). Catalysed by N,N'-diacetyllegionaminate synthase: GV66_21475.
3. N,N'-Diacetyllegionaminate => CMP-N,N'-diacetyllegionaminate. CTP + N,N'-Diacetyllegionaminate <=> CMP-N,N'-diacetyllegionaminate + Diphosphate (R10182, EC 2.7.7.82). Catalysed by CMP-N,N'-diacetyllegionaminic acid synthase: GV66_21470.

## Reaction sequence 6
1. UDP-glucose <=> UDP-alpha-D-galactose (R00291, EC 5.1.3.2). Catalysed by UDP-glucose 4-epimerase: GV66_20680, GV66_21430.
2. UDP-alpha-D-galactose <=> UDP-alpha-D-galactofuranose (R00505, EC 5.4.99.9). Catalysed by UDP-galactopyranose mutase: GV66_06445, GV66_15710.

## Reaction sequence 7
1. L-Fucose => L-Fucose 1-phosphate. ATP + L-Fucose <=> ADP + L-Fucose 1-phosphate (R03161, EC 2.7.1.52). Catalysed by fucokinase / fucose-1-phosphate guanylyltransferase: fkp (GV66_08320).
2. L-Fucose 1-phosphate => GDP-L-fucose. GTP + L-Fucose 1-phosphate <=> Diphosphate + GDP-L-fucose (R01951, EC 2.7.7.30). Catalysed by fucokinase / fucose-1-phosphate guanylyltransferase: fkp.

## Reaction sequence 8 (genes listed for only part of it)
1. D-Fructose 6-phosphate => D-Glucosamine 6-phosphate. L-Glutamine + D-Fructose 6-phosphate <=> L-Glutamate + D-Glucosamine 6-phosphate (R00768, EC 2.6.1.16). Catalysed by glutamine---fructose-6-phosphate transaminase (isomerizing): GV66_21280.
2. D-Glucosamine 6-phosphate => alpha-D-Glucosamine 1-phosphate. Reaction R02060. No gene is listed for this step.
3. alpha-D-Glucosamine 1-phosphate => N-Acetyl-alpha-D-glucosamine 1-phosphate. Reaction R05332. No gene is listed for this step.
4. N-Acetyl-alpha-D-glucosamine 1-phosphate => UDP-N-acetyl-alpha-D-glucosamine. Reaction R00416. No gene is listed for this step.
5. UDP-N-acetyl-alpha-D-glucosamine => UDP-N-acetyl-3-(1-carboxyvinyl)-D-glucosamine. Phosphoenolpyruvate + UDP-N-acetyl-alpha-D-glucosamine <=> UDP-N-acetyl-3-(1-carboxyvinyl)-D-glucosamine + Orthophosphate (R00660, EC 2.5.1.7). Catalysed by UDP-N-acetylglucosamine 1-carboxyvinyltransferase: GV66_08535.
6. UDP-N-acetyl-3-(1-carboxyvinyl)-D-glucosamine => UDP-N-acetylmuramate. UDP-N-acetylmuramate + NAD+ <=> UDP-N-acetyl-3-(1-carboxyvinyl)-D-glucosamine + NADH + H+ (R03191, EC 1.3.1.98). Catalysed by UDP-N-acetylmuramate dehydrogenase: GV66_11705. Alternatively: UDP-N-acetylmuramate + NADP+ <=> UDP-N-acetyl-3-(1-carboxyvinyl)-D-glucosamine + NADPH + H+ (R03192, EC 1.3.1.98). Catalysed by UDP-N-acetylmuramate dehydrogenase: GV66_11705.

## Reaction sequence 9 (genes listed for only part of it)
1. alpha-D-Glucose => alpha-D-Glucose 6-phosphate. ATP + alpha-D-Glucose <=> ADP + alpha-D-Glucose 6-phosphate (R01786, EC 2.7.1.2). Catalysed by glucokinase: GV66_01125.
2. alpha-D-Glucose 6-phosphate => D-Glucose 1-phosphate. D-Glucose 1-phosphate <=> alpha-D-Glucose 6-phosphate (R00959, EC 5.4.2.2). Catalysed by phosphoglucomutase: GV66_19635.
3. D-Glucose 1-phosphate => UDP-glucose. Reaction R00289. No gene is listed for this step.

## Reaction sequence 10 (genes listed for only part of it)
1. D-Glucose 1-phosphate => CDP-glucose. CTP + D-Glucose 1-phosphate <=> Diphosphate + CDP-glucose (R00956, EC 2.7.7.33). Catalysed by glucose-1-phosphate cytidylyltransferase: GV66_21440.
2. CDP-glucose => CDP-4-dehydro-6-deoxy-D-glucose. CDP-glucose <=> CDP-4-dehydro-6-deoxy-D-glucose + H2O (R02426, EC 4.2.1.45). Catalysed by CDP-glucose 4,6-dehydratase: GV66_21435.
3. CDP-4-dehydro-6-deoxy-D-glucose => CDP-4-dehydro-3,6-dideoxy-D-glucose. Reaction R03391 or R03392. No gene is listed for this step.
4. CDP-4-dehydro-3,6-dideoxy-D-glucose => CDP-abequose. Reaction R08711. No gene is listed for this step.

## Reaction sequence 11 (genes listed for only part of it)
1. UDP-glucose => UDP-glucuronate. UDP-glucose + H2O + 2 NAD+ <=> UDP-glucuronate + 2 NADH + 2 H+ (R00286, EC 1.1.1.22). Catalysed by UDPglucose 6-dehydrogenase: GV66_17090.
2. UDP-glucuronate => UDP-D-xylose. UDP-glucuronate <=> UDP-D-xylose + CO2 (R01384, EC 4.1.1.35). Catalysed by UDP-glucuronate decarboxylase: GV66_21215.
3. UDP-D-xylose <=> UDP-L-arabinose. Reaction R01473. No gene is listed for this step.

## Further reactions
UDP-N-acetyl-alpha-D-glucosamine => UDP-2-acetamido-2,6-dideoxy-beta-L-arabino-hexos-4-ulose. UDP-N-acetyl-alpha-D-glucosamine <=> UDP-2-acetamido-2,6-dideoxy-beta-L-arabino-hexos-4-ulose + H2O (R09697, EC 4.2.1.115). Catalysed by UDP-N-acetylglucosamine 4,6-dehydratase: GV66_07950.
N-Acetylmuramic acid alpha-1-phosphate => UDP-N-acetylmuramate. N-Acetylmuramic acid alpha-1-phosphate + UTP <=> UDP-N-acetylmuramate + Diphosphate (R11025, EC 2.7.7.99). Catalysed by N-acetyl-alpha-D-muramate 1-phosphate uridylyltransferase: GV66_13515.
dTDP-4-amino-4,6-dideoxy-D-glucose => dTDP-4-acetamido-4,6-dideoxy-D-glucose. Acetyl-CoA + dTDP-4-amino-4,6-dideoxy-D-glucose <=> CoA + dTDP-4-acetamido-4,6-dideoxy-D-glucose (R10174, EC 2.3.1.209). Catalysed by dTDP-4-amino-4,6-dideoxy-D-glucose acyltransferase: GV66_17365.
alpha-D-Galactose => alpha-D-Galactose 1-phosphate. ATP + alpha-D-Galactose <=> ADP + alpha-D-Galactose 1-phosphate (R01092, EC 2.7.1.6). Catalysed by galactokinase: GV66_12105.
GDP-4-dehydro-6-deoxy-D-mannose => GDP-L-fucose. GDP-L-fucose + NADP+ <=> GDP-4-dehydro-6-deoxy-D-mannose + NADPH + H+ (R05692, EC 1.1.1.271). Catalysed by GDP-L-fucose synthase: GV66_14155, GV66_21010.
UDP-N-acetyl-alpha-D-glucosamine <=> UDP-N-acetyl-D-mannosamine (R00420, EC 5.1.3.14). Catalysed by UDP-N-acetylglucosamine 2-epimerase (non-hydrolysing): GV66_18050.
alpha-D-Glucose 6-phosphate <=> D-Fructose 6-phosphate (R13199, EC 5.3.1.9). Catalysed by glucose-6-phosphate isomerase: GV66_21850.
UDP-L-arabinose <=> UDP-L-arabinofuranose (R09009, EC 5.4.99.9). Catalysed by UDP-galactopyranose mutase: GV66_06445, GV66_15710.
D-Fructose => D-Fructose 6-phosphate. ATP + D-Fructose <=> ADP + D-Fructose 6-phosphate (R00760, EC 2.7.1.4). Catalysed by fructokinase: GV66_05200, GV66_08625.

This pathway is Biosynthesis of nucleotide sugars - Phocaeicola dorei HS1_L_3_B_079.
KEGG pathway bdh01250
Class: Pathway map

## Modules complete in this genome
CMP-KDO biosynthesis, ribulose-5P => CMP-KDO (M00063)
dTDP-L-Rha biosynthesis, Glc-1P => dTDP-L-Rha (M00793)
GDP-L-Fuc biosynthesis, GDP-Man => GDP-L-Fuc (M01016)
UDP-GalNAcA biosynthesis, UDP-GlcNAc => UDP-GalNAcA (M01036)
GDP-D-Rha4N biosynthesis, Fru-6P => GDP-D-Rha4N (M01006)
CMP-Leg5Ac7Ac biosynthesis, UDP-BacNAc4NAc => CMP-Leg5Ac7Ac (M01011)
UDP-Galf biosynthesis, UDP-Glc => UDP-Galf (M01004)
GDP-L-Fuc biosynthesis, L-Fuc => GDP-L-Fuc (M01001)
GDP-Man biosynthesis, Fru-6P => GDP-Man (M01000)
